5-aminoimidazole ribonucleotide biosynthesis I in an organism or community that the file does not name
Subsystem of GCA_030284685.1 (dienerlab/2026_strain_course), a genome-scale metabolic model of an organism or community that the file does not name. It holds 3 reactions and 3 genes.

reaction | equation | compartment | EC | gene rule | PMID
5-phosphoribosylamine:diphosphate phospho-alpha-D-ribosyltransferase (glutamate-amidating) | H2O + PRPP + L-Glutamine -> PPi + H+ + L-Glutamate + 5-Phosphoribosylamine | cytosol | 2.4.2.14 | JASUZV010000017_1_11 | -
5-Phospho-D-ribosylamine:glycine ligase (ADP-forming) | ATP + Glycine + 5-Phosphoribosylamine -> Phosphate + H+ + ADP + GAR | cytosol | 6.3.4.13 | JASUZV010000017_1_16 | -
2-(Formamido)-N1-(5-phosphoribosyl)acetamidine cyclo-ligase (ADP-forming) | ATP + 5'-Phosphoribosylformylglycinamidine -> Phosphate + H+ + ADP + AIR | cytosol | 6.3.3.1 | JASUZV010000017_1_12 | -

Genes: JASUZV010000017_1_11, JASUZV010000017_1_16, JASUZV010000017_1_12